Cardiolipin Biosynthesis CL(i-13:0/a-17:0/18:2(9Z,11Z)/i-16:0) (SMP0055918, PW056835)

Organism: Homo sapiens
Category: Disease

Summary
Cardiolipin (CL) is an important component of the inner mitochondrial membrane where it constitutes about 20% of the total lipid composition. It is essential for the optimal function of numerous enzymes that are involved in mitochondrial energy metabolism. (Wikipedia) Cardiolipin biosynthesis occurs mainly in the mitochondria, but there also exists an alternative synthesis route for CDP-diacylglycerol that takes place in the endoplasmic reticulum. This second route may supplement this pathway. All membrane-localized enzymes are coloured dark green in the image. First, dihydroxyacetone phosphate (or glycerone phosphate) from glycolysis is used by the cytosolic enzyme glycerol-3-phosphate dehydrogenase [NAD(+)] to synthesize sn-glycerol 3-phosphate. Second, the mitochondrial outer membrane enzyme glycerol-3-phosphate acyltransferase esterifies an acyl-group to the sn-1 position of sn-glycerol 3-phosphate to form 1-acyl-sn-glycerol 3-phosphate (lysophosphatidic acid or LPA). Third, the enzyme 1-acyl-sn-glycerol-3-phosphate acyltransferase converts LPA into phosphatidic acid (PA or 1,2-diacyl-sn-glycerol 3-phosphate) by esterifying an acyl-group to the sn-2 position of the glycerol backbone. PA is then transferred to the inner mitochondrial membrane to continue cardiolipin synthesis. Fourth, magnesium-dependent phosphatidate cytidylyltransferase catalyzes the conversion of PA into CDP-diacylglycerol. Fifth, CDP-diacylglycerol--glycerol-3-phosphate 3-phosphatidyltransferase synthesizes phosphatidylglycerophosphate (PGP). Sixth, phosphatidylglycerophosphatase and protein-tyrosine phosphatase dephosphorylates PGP to form phosphatidylglycerol (PG). Last, cardiolipin synthase catalyzes the synthesis of cardiolipin by transferring a phosphatidyl group from a second CDP-diacylglycerol to PG. It requires a divalent metal cation cofactor. Newly synthesized cardiolipins undergo remodeling, a process carried out by the enzyme tafazzin. A mutated tafazzin gene disrupts this post-synthetic remodeling and causes Barth syndrome (BTHS), an X-linked human disease (PMID: 16973164). BTHS patients seem to lack acyl specificity and consequently, many potential cardiolipin species can exist (PMID: 16226238).

Proteins
Phosphatidate cytidylyltransferase 2 (CDS2, O95674); Cardiolipin synthase (CRLS1, Q9UJA2); CDP-diacylglycerol--glycerol-3-phosphate 3-phosphatidyltransferase, mitochondrial (PGS1, Q32NB8); Glycerol-3-phosphate acyltransferase 1, mitochondrial (GPAM, Q9HCL2); Glycerol-3-phosphate dehydrogenase [NAD(+)], cytoplasmic (GPD1, P21695); Phosphatidylglycerophosphatase and protein-tyrosine phosphatase 1 (PTPMT1, Q8WUK0); 1-acyl-sn-glycerol-3-phosphate acyltransferase epsilon (AGPAT5, Q9NUQ2)

Metabolites
Anteisoheptadecanoyl-CoA; CDP-DG(18:2(9Z,11Z)/i-16:0); CDP-DG(i-13:0/a-17:0); CL(i-13:0/a-17:0/18:2(9Z,11Z)/i-16:0); Coenzyme A; Cytidine monophosphate; Cytidine triphosphate; Dihydroxyacetone phosphate; Glycerol 3-phosphate; Hydrogen Ion; Isotridecanoyl-CoA; LPA(i-13:0/0:0); NAD; NADH; PA(i-13:0/a-17:0); PG(i-13:0/a-17:0); PGP(i-13:0/a-17:0); Phosphate; Pyrophosphate; Water

Reactions
1. NADH + Dihydroxyacetone phosphate + Hydrogen Ion => NAD + Glycerol 3-phosphate; catalyst: Glycerol-3-phosphate dehydrogenase [NAD(+)], cytoplasmic (GPD1)
2. Isotridecanoyl-CoA + Glycerol 3-phosphate => Coenzyme A + LPA(i-13:0/0:0); catalyst: Glycerol-3-phosphate acyltransferase 1, mitochondrial (GPAM)
3. Anteisoheptadecanoyl-CoA + LPA(i-13:0/0:0) => Coenzyme A + PA(i-13:0/a-17:0); catalyst: 1-acyl-sn-glycerol-3-phosphate acyltransferase epsilon (AGPAT5)
4. Cytidine triphosphate + PA(i-13:0/a-17:0) => CDP-DG(i-13:0/a-17:0) + Pyrophosphate; catalyst: Phosphatidate cytidylyltransferase 2 (CDS2); EC 2.7.7.41
5. CDP-DG(i-13:0/a-17:0) + Glycerol 3-phosphate => Cytidine monophosphate + PGP(i-13:0/a-17:0); catalyst: CDP-diacylglycerol--glycerol-3-phosphate 3-phosphatidyltransferase, mitochondrial (PGS1); EC 2.7.8.5
6. Water + PGP(i-13:0/a-17:0) => PG(i-13:0/a-17:0) + Phosphate; catalyst: Phosphatidylglycerophosphatase and protein-tyrosine phosphatase 1 (PTPMT1)
7. PG(i-13:0/a-17:0) + CDP-DG(18:2(9Z,11Z)/i-16:0) => Cytidine monophosphate + CL(i-13:0/a-17:0/18:2(9Z,11Z)/i-16:0); catalyst: Cardiolipin synthase (CRLS1)

Linked pathways
Glycolysis via Dihydroxyacetone phosphate

References
PMID 16678169, PMID 21173190, PMID 22409430, PMID 18238778, PMID 16460752, PMID 24549054, PMID 7772607, PMID 14702039, PMID 17974005